Geraniol degradation in Carboxydothermus hydrogenoformans (strain Z-2901 / DSM 6008)
Subsystem of Path2Models BMID000000141550, a genome-scale metabolic model of Carboxydothermus hydrogenoformans (strain Z-2901 / DSM 6008). It holds 3 reactions and 3 genes.
The model assigns no subsystems; reactions are grouped by the KEGG pathway of their KEGG reaction, so a group may be only a fragment of its pathway. Arrows are two-way because the pipeline did not curate directions.

1. 3-methylcrotonyl-CoA:acetyl-CoA C-acyltransferase, EC 2.3.1.16
   CoA + 5-methyl-3-oxo-4-hexenoyl-CoA <=> acetyl-CoA(4-) + 3-methylbut-2-enoyl-CoA  (intracellular)
   Genes: CHY_1608 or CHY_1743

2. 7-methyl-3-oxo-6-octenoyl-CoA:acetyl-CoA C-acyltransferase, EC 2.3.1.-, 2.3.1.16
   CoA + 7-methyl-3-oxooct-6-enoyl-CoA OK <=> acetyl-CoA(4-) + 5-methylhex-4-enoyl-CoA  (intracellular)
   Genes: CHY_1608 or CHY_1743

3. R08092, EC 1.3.99.-
   FADH2 + (2E)-5-methylhexa-2,4-dienoyl-CoA <=> 5-methylhex-4-enoyl-CoA + FAD  (intracellular)
   Genes: CHY_1607